Purine catabolism in Streptococcus mutans SA38
Subsystem of AGORA2 Streptococcus mutans SA38, a genome-scale metabolic model of Streptococcus mutans SA38, version 2.01. It holds 14 reactions and 16 genes.

- 5-amino-1-(5-phospho-D-ribosyl)imidazole-4-carboxylate + H+ → 5-amino-1-(5-phospho-D-ribosyl)imidazole + CO2 in the cytosol. 5aizc decarboxylase (EC 4.1.1.21), encoded by (SMU103_RS01830 and SMU103_RS01835) or SMU103_RS01830 or SMU103_RS01835. MetaNetX MNXR81638.
- 5-Hydroxyisourate + H2O ⇌ 5-Hydroxy-2-oxo-4-ureido-2,5-dihydro-1H-imidazole-5-carboxylate + H+ in the cytosol. 5-Hydroxyisourate amidohydrolase, encoded by WP_002263270.1 or SMU103_RS02285.
- Adenosine + H2O + H+ → Inosine + Ammonium in the cytosol. Adenosine Deaminase (EC 3.5.4.4), encoded by SMU103_RS07520 or WP_002265611.1. Rhea 24411; KEGG R01560; MetaNetX MNXR95432.
- Inosine + phosphate ⇌ Hypoxanthine + alpha-D-Ribose 1-phosphate in the cytosol. Purine-Nucleoside Phosphorylase (Inosine) (EC 2.4.2.1, 2.4.2.15), encoded by (SMU103_RS07805 or SMU103_RS07815) or (WP_002264102.1 or WP_002265629.1 or WP_002265569.1). Rhea 27649; KEGG R01863; MetaNetX MNXR103347.
- Deoxyinosine + phosphate ⇌ 2-Deoxy-D-ribose 1-phosphate + Hypoxanthine in the cytosol. Purine-Nucleoside Phosphorylase (Deoxyinosine) (EC 2.4.2.1, 2.4.2.4), encoded by (SMU103_RS07815 or SMU103_RS07805) or (WP_002265569.1 or WP_002265629.1 or WP_002264102.1). Rhea 27753; KEGG R02748; MetaNetX MNXR103348.
- 2-deoxyadenosine + phosphate ⇌ 2-Deoxy-D-ribose 1-phosphate + Adenine in the cytosol. Purine-Nucleoside Phosphorylase (Deoxyadenosine) (EC 2.4.2.1), encoded by (SMU103_RS07815 or SMU103_RS07805) or (WP_002265629.1 or WP_002265569.1 or WP_002264102.1). Rhea 27745; KEGG R02557; MetaNetX MNXR103344.
- Deoxyguanosine + phosphate ⇌ 2-Deoxy-D-ribose 1-phosphate + Guanine in the cytosol. Purine-Nucleoside Phosphorylase (Deoxyguanosine) (EC 2.4.2.1, 2.4.2.4), encoded by (SMU103_RS07805 or SMU103_RS07815) or (WP_002265629.1 or WP_002265569.1 or WP_002264102.1). Rhea 27741; KEGG R01969; MetaNetX MNXR103346.
- Guanine + H2O + H+ → Ammonium + Xanthine in the cytosol. Guanine Deaminase (EC 3.5.4.3), encoded by WP_002265611.1 or SMU103_RS07520. Rhea 14668; KEGG R01676; MetaNetX MNXR100464.
- H2O + Xanthine ⇌ 5-Ureido-4-imidazole carboxylate + H+ in the cytosol. Xanthine hydrolysis, encoded by SMU103_RS02265.
- Diphosphate + Xanthosine 5-phosphate ⇌ 5-Phospho-alpha-D-ribose 1-diphosphate + Xanthine in the cytosol. Xanthine phosphoribosyltransferase, reversible (EC 2.4.2.22, 2.4.2.8), encoded by hpt [WP_002262637.1] or SMU103_RS00805. MetaNetX MNXR70076.
- Guanosine + phosphate ⇌ Guanine + alpha-D-Ribose 1-phosphate in the cytosol. Purine-Nucleoside Phosphorylase (Guanosine) (EC 2.4.2.1, 2.4.2.15), encoded by (SMU103_RS07805 or SMU103_RS07815) or (WP_002265629.1 or WP_002265569.1 or WP_002264102.1). Rhea 13236; KEGG R02147; MetaNetX MNXR103345.
- Nebularine + phosphate ⇌ Purine + alpha-D-Ribose 1-phosphate in the cytosol. Purine nucleoside:orthophosphate ribosyltransferase, encoded by WP_002264102.1 or WP_002265569.1 or WP_002265629.1.
- phosphate + Urate-3-ribonucleoside ⇌ alpha-D-Ribose 1-phosphate + Urate in the cytosol. Urate-3-ribonucleoside:orthophosphate D-ribosyltransferase, encoded by WP_002265489.1 or SMU103_RS08405.
- N-Formimidoylglycine ⇌ 4-Imidazolone + H2O + H+ in the cytosol. N-Formiminoglycine hydroxylase, encoded by SMU103_RS02265.